One subsystem of FNED7-bin-6 (celawson87/reverseEcology), a genome-scale metabolic model of an organism or community that the file does not name: 14 reactions and 17 genes.
The model file names no subsystems; reactions are grouped by the subsystem or pathway that their identifiers have in BiGG, VMH, KEGG or MetaCyc, so a group may be only a fragment of its pathway.

- 2-Oxoglutarate + L-histidinol-phosphate <-> L-Glutamate + imidazole acetol-phosphate in the cytosol. 5-Amino-2-oxopentanoate:2-oxoglutarate aminotransferase (EC 2.6.1.9), encoded by FNED7-bin-6_CDS_1713.
- L-Glutamate + Formamide -> H2O + N-Formimino-L-glutamate in the cytosol. N-Formimino-L-glutamate formiminohydrolase (EC 3.5.3.8), encoded by FNED7-bin-6_CDS_1993.
- L-Glutamate + 5-Formiminotetrahydrofolate <-> Tetrahydrofolate + N-Formimino-L-glutamate in the cytosol. 5-Formiminotetrahydrofolate:L-glutamate N-formiminotransferase (EC 2.1.2.5), encoded by FNED7-bin-6_CDS_2489.
- ATP + PRPP -> PPi + H+ + Phosphoribosyl-ATP in the cytosol. 1 5 phospho D ribosyl ATP diphosphate phospho alpha D ribosyl transferase (EC 2.4.2.17), encoded by FNED7-bin-6_CDS_2485.
- H2O + Phosphoribosyl-ATP -> PPi + 2 H+ + Phosphoribosyl-AMP in the cytosol. Phosphoribosyl-ATP pyrophosphohydrolase (EC 3.6.1.31), encoded by FNED7-bin-6_CDS_1708 and FNED7-bin-6_CDS_2486.
- H2O + Phosphoribosyl-AMP <-> phosphoribosylformiminoaicar-phosphate in the cytosol. 1-(5-phospho-D-ribosyl)-AMP 1,6-hydrolase (EC 3.5.4.19), encoded by FNED7-bin-6_CDS_2486 and FNED7-bin-6_CDS_1708.
- H+ + phosphoribosylformiminoaicar-phosphate <-> phosphoribulosylformimino-AICAR-phosphate in the cytosol. N 5 Phospho D ribosylformimino 5 amino 1 5 phospho D ribosyl 4 imidazolecarboxamide ketol isomerase (EC 5.3.1.16), encoded by FNED7-bin-6_CDS_1710.
- L-Glutamine + phosphoribulosylformimino-AICAR-phosphate -> L-Glutamate + 2 H+ + D-erythro-imidazol-glycerol-phosphate + AICAR in the cytosol. Imidazole-glycerol-3-phosphate synthase (EC 2.4.2.-, 4.1.3.-, 4.3.2.10), encoded by FNED7-bin-6_CDS_1709 and FNED7-bin-6_CDS_1711.
- D-erythro-imidazol-glycerol-phosphate -> H2O + imidazole acetol-phosphate in the cytosol. D-erythro-1-(Imidazol-4-yl)glycerol 3-phosphate hydro-lyase (EC 4.2.1.19), encoded by FNED7-bin-6_CDS_1712.
- H2O + L-histidinol-phosphate -> Phosphate + L-Histidinol in the cytosol. L-Histidinol-phosphate phosphohydrolase (EC 3.1.3.15), encoded by FNED7-bin-6_CDS_1482.
- NAD + L-Histidinol <-> NADH + H+ + L-Histidinal in the cytosol. L-Histidinol:NAD+ oxidoreductase (EC 1.1.1.23), encoded by FNED7-bin-6_CDS_1714 or FNED7-bin-6_CDS_1714.
- H2O + NAD + L-Histidinal -> NADH + 2 H+ + L-Histidine in the cytosol. L-Histidinal:NAD+ oxidoreductase (EC 1.1.1.23), encoded by FNED7-bin-6_CDS_1714 or FNED7-bin-6_CDS_1714.
- H+ + L-Histidine <-> CO2 + Histamine in the cytosol. L histidine carboxy lyase histamine forming (EC 4.1.1.22, 4.1.1.28), encoded by FNED7-bin-6_CDS_1549.
- H2O + NAD + Imidazole acetaldehyde -> NADH + 2 H+ + 4-Imidazoleacetate in the cytosol. Imidazole acetaldehyde:NAD+ oxidoreductase (EC 1.2.1.3), encoded by FNED7-bin-6_CDS_1976 or FNED7-bin-6_CDS_1977 or FNED7-bin-6_CDS_2410 or FNED7-bin-6_CDS_1304.

Genes: FNED7-bin-6_CDS_1713, FNED7-bin-6_CDS_2485, FNED7-bin-6_CDS_1482, FNED7-bin-6_CDS_1714, FNED7-bin-6_CDS_2486, FNED7-bin-6_CDS_1708, FNED7-bin-6_CDS_1710, FNED7-bin-6_CDS_1709, FNED7-bin-6_CDS_1711, FNED7-bin-6_CDS_1976, FNED7-bin-6_CDS_1977, FNED7-bin-6_CDS_2410, FNED7-bin-6_CDS_1304, FNED7-bin-6_CDS_1993, FNED7-bin-6_CDS_1549, FNED7-bin-6_CDS_1712, FNED7-bin-6_CDS_2489

Subsystem: Histidine metabolism